Styrene degradation in Pleurocapsa sp. PCC 7327
Subsystem of Path2Models BMID000000142719, a genome-scale metabolic model of Pleurocapsa sp. PCC 7327. It holds 5 reactions and 4 genes.
The model assigns no subsystems; reactions are grouped by the KEGG pathway of their KEGG reaction, so a group may be only a fragment of its pathway. Arrows are two-way because the pipeline did not curate directions.

reaction | equation | compartment | EC | gene rule | PMID
MNXR2959_i: Homogentisate:oxygen 1,2-oxidoreductase (decyclizing) | H(+) + 4-maleylacetoacetate ⇌ homogentisate + dioxygen | intracellular | 1.13.11.5 | Ple7327_0419 | -
MNXR2339_i: 4-fumarylacetoacetate fumarylhydrolase | H2O + 4-fumarylacetoacetate(2-) ⇌ H(+) + acetoacetate + fumarate(2-) | intracellular | 3.7.1.2 | Ple7327_0424 | -
MNXR652_i: Phenylacetaldehyde:NAD+ oxidoreductase | H2O + phenylacetaldehyde + NAD(+) ⇌ 2 H(+) + NADH(2-) + phenylacetate | intracellular | 1.2.1.39, 1.2.1.5 | Ple7327_0161 | -
MNXR706_i: 2-phenylacetamide amidohydrolase | H(+) + H2O + 2-phenylacetamide ⇌ H(+) + NH4(+) + phenylacetate | intracellular | 3.5.1.4 | Ple7327_1911 | -
MNXR55043_i: R05551 | H2O + acrylamide ⇌ acrylate + NH4(+) | intracellular | 3.5.1.4, 3.5.1.49 | Ple7327_1911 | -

Genes: Ple7327_0419, Ple7327_0424, Ple7327_0161, Ple7327_1911